One subsystem of 2572075.3 (emmamglass/PATHGENN), a genome-scale metabolic model of Campylobacter jejuni: 10 reactions and 11 genes.
The model file names no subsystems; reactions are grouped by the subsystem or pathway that their identifiers have in BiGG, VMH, KEGG or MetaCyc, so a group may be only a fragment of its pathway.
Gene identifiers with a prefix, such as mzi:HWN40_06385, appear to be sequence matches in KEGG and can belong to other species.

1. Glyoxalase Ii, EC 3.1.2.6
   H2O + (R)-S-Lactoylglutathione <=> GSH + H+ + D-Lactate  (cytosol)
   Genes: mzi:HWN40_06385 or crs:FQB35_10115 or cjb:BN148_0809c

2. (S)-Malate:(acceptor) oxidoreductase, EC 1.1.5.4
   FAD + L-Malate <=> Oxaloacetate + FADH2  (cytosol)
   Genes: cjs:CJS3_0383

3. Aldehyde Dehydrogenase, EC 1.2.1.22, 1.2.1.23, 1.2.1.3
   2-Oxopropanal + H2O + NAD <=> NADH + Pyruvate + 2 H+  (cytosol)
   Genes: cjs:CJS3_0481 or cjb:BN148_0490

4. ATP:pyruvate, water phosphotransferase, EC 2.7.9.2
   H2O + ATP + Pyruvate => Phosphate + AMP + Phosphoenolpyruvate + 3 H+  (cytosol)
   Genes: suo:SSU12_0855

5. NTP:pyruvate O2-phosphotransferase, EC 2.7.1.40
   NTP + Pyruvate <=> NDP + Phosphoenolpyruvate + H+  (cytosol)
   Genes: cje:Cj0392c

6. Malate Dehydrogenase (Oxaloacetate Decarboxylating) (Nadp+), EC 1.1.1.40
   NADP + L-Malate <=> NADPH + CO2 + Pyruvate  (cytosol)
   Genes: cjp:A911_06250

7. (S)-lactaldehyde:NAD+ oxidoreductase, EC 1.2.1.-, 1.2.1.21, 1.2.1.22
   L-Lactaldehyde + H2O + NAD <=> L-Lactate + NADH + 2 H+  (cytosol)
   Genes: cjs:CJS3_0481 or cjb:BN148_0490

8. Acylphosphatase, EC 3.6.1.7
   H2O + Acetylphosphate => Phosphate + Acetate + H+  (cytosol)
   Genes: laca:LAC1533_1324

9. ATP:acetate adenylyltransferase, EC 6.2.1.1
   Acetate + ATP => Acetyl adenylate + PPi  (cytosol)
   Genes: cje:Cj1537c

10. Acetyl Adenylate:Coa Acetyltransferase, EC 6.2.1.1
   CoA + Acetyl adenylate <=> AMP + Acetyl-CoA + H+  (cytosol)
   Genes: cje:Cj1537c

Genes: mzi:HWN40_06385, crs:FQB35_10115, cjb:BN148_0809c, cjs:CJS3_0383, suo:SSU12_0855, cje:Cj1537c, cjs:CJS3_0481, cjb:BN148_0490, cje:Cj0392c, cjp:A911_06250, laca:LAC1533_1324

Subsystem: Pyruvate metabolism